EMBL GEMs bacterium SIT6: Tyrosine, Tryptophan, and Phenylalanine Metabolism
Organism: bacterium SIT6
10 reactions and 7 genes.
The model file names no subsystems; reactions are grouped by the subsystem or pathway that their identifiers have in BiGG, VMH, KEGG or MetaCyc, so a group may be only a fragment of its pathway.

reaction | equation | compartment | EC | gene rule | PMID
3-deoxy-D-arabino-heptulosonate 7-phosphate synthetase | D-Erythrose 4-phosphate + H2O + Phosphoenolpyruvate => 2-Dehydro-3-deoxy-D-arabino-heptonate 7-phosphate + Phosphate | cytosol | 2.5.1.54 | WP_062354929.1 | -
3-dehydroquinate synthase | 2-Dehydro-3-deoxy-D-arabino-heptonate 7-phosphate => 3-Dehydroquinate + Phosphate | cytosol | 4.2.3.4 | WP_062356351.1 | -
3-dehydroquinate dehydratase, irreversible | 3-Dehydroquinate => 3-Dehydroshikimate + H2O | cytosol | 4.2.1.10 | WP_062355950.1 | -
Shikimate dehydrogenase | 3-Dehydroshikimate + H+ + Nicotinamide adenine dinucleotide phosphate - reduced <=> Nicotinamide adenine dinucleotide phosphate + Shikimate | cytosol | 1.1.1.282 | WP_072136188.1 | -
Shikimate kinase | ATP + Shikimate => ADP + H+ + Shikimate 5-phosphate | cytosol | 2.7.1.71 | WP_077216195.1 | -
3-phosphoshikimate 1-carboxyvinyltransferase | Phosphoenolpyruvate + Shikimate 5-phosphate <=> 5-O-(1-Carboxyvinyl)-3-phosphoshikimate + Phosphate | cytosol | 2.5.1.19 | WP_087941759.1 | -
Chorismate synthase | 5-O-(1-Carboxyvinyl)-3-phosphoshikimate => Chorismate + Phosphate | cytosol | 4.2.3.5 | WP_062356346.1 | -
Chorismate mutase | Chorismate => Prephenate | cytosol | 5.4.99.5 | WP_062354929.1 | -
Prephenate dehydratase | H+ + Prephenate => CO2 + H2O + Phenylpyruvate | cytosol | 4.2.1.91 | - | -
Indolepyruvate ferredoxin oxidoreductase (phenylpyvurate) | Coenzyme A + Phenylpyruvate + Ferredoxin (oxidized form 4:2) <=> CO2 + H+ + Phenylacetyl-CoA + Ferredoxin (reduced form 4:2) | cytosol | - | - | -